A KEGG organism pathway
Organism: Serratia sp. NGAS9 (Prokaryotes > Bacteria > Enterobacteria > Serratia)
The steps and any description are KEGG's general ones. This genome's genes are matched to them by orthology.
Only part of this genome's gene assignments is listed here.

Reaction sequence 1 (genes listed for only part of it)
1. Sulfur-carrier protein => Adenylyl-[sulfur-carrier protein]. Sulfur-carrier protein + ATP <=> Adenylyl-[sulfur-carrier protein] + Diphosphate (R07459, EC 2.7.7.73). Catalysed by sulfur carrier protein ThiS adenylyltransferase: moeB (GUC32_01345).
2. Adenylyl-[sulfur-carrier protein] => Thiocarboxy-[sulfur-carrier protein]. [Enzyme]-S-sulfanylcysteine + Adenylyl-[sulfur-carrier protein] + Reduced acceptor <=> AMP + Thiocarboxy-[sulfur-carrier protein] + [Enzyme]-cysteine + Acceptor (R07461, EC 2.8.1.4). Catalysed by tRNA uracil 4-sulfurtransferase: thiI (GUC32_04755).
3. New starting compound: L-Tyrosine => Iminoglycine. L-Tyrosine + S-Adenosyl-L-methionine + Reduced acceptor <=> Iminoglycine + 4-Cresol + 5'-Deoxyadenosine + L-Methionine + Acceptor (R10246, EC 4.1.99.19). Catalysed by 2-iminoacetate synthase: thiH (GUC32_01330).
4. 1-Deoxy-D-xylulose 5-phosphate + Iminoglycine + Thiocarboxy-[sulfur-carrier protein] => 2-[(2R,5Z)-2-Carboxy-4-methylthiazol-5(2H)-ylidene]ethyl phosphate. 1-Deoxy-D-xylulose 5-phosphate + Iminoglycine + Thiocarboxy-[sulfur-carrier protein] <=> 2-[(2R,5Z)-2-Carboxy-4-methylthiazol-5(2H)-ylidene]ethyl phosphate + Sulfur-carrier protein + 2 H2O (R10247, EC 2.8.1.10). Catalysed by thiazole synthase: GUC32_01335.
5. 2-[(2R,5Z)-2-Carboxy-4-methylthiazol-5(2H)-ylidene]ethyl phosphate => 2-(2-Carboxy-4-methylthiazol-5-yl)ethyl phosphate. Reaction R09977.
6. New starting compound: Aminoimidazole ribotide => 4-Amino-2-methyl-5-(phosphooxymethyl)pyrimidine. Aminoimidazole ribotide + S-Adenosyl-L-methionine <=> 4-Amino-2-methyl-5-(phosphooxymethyl)pyrimidine + 5'-Deoxyadenosine + L-Methionine + Formate + CO (R03472, EC 4.1.99.17). Catalysed by phosphomethylpyrimidine synthase: thiC (GUC32_01355).
7. 4-Amino-2-methyl-5-(phosphooxymethyl)pyrimidine => 4-Amino-5-hydroxymethyl-2-methylpyrimidine diphosphate. ATP + 4-Amino-2-methyl-5-(phosphooxymethyl)pyrimidine <=> ADP + 4-Amino-5-hydroxymethyl-2-methylpyrimidine diphosphate (R04509, EC 2.7.4.7). Catalysed by hydroxymethylpyrimidine/phosphomethylpyrimidine kinase: thiD (GUC32_18420).
8. 4-Amino-5-hydroxymethyl-2-methylpyrimidine diphosphate + 2-(2-Carboxy-4-methylthiazol-5-yl)ethyl phosphate => Thiamin monophosphate. 4-Amino-5-hydroxymethyl-2-methylpyrimidine diphosphate + 2-(2-Carboxy-4-methylthiazol-5-yl)ethyl phosphate <=> Thiamin monophosphate + Diphosphate + CO2 (R10712, EC 2.5.1.3). Catalysed by thiamine-phosphate pyrophosphorylase: thiE (GUC32_01350).
9. Thiamin monophosphate => Thiamin diphosphate. ATP + Thiamin monophosphate <=> ADP + Thiamin diphosphate (R00617, EC 2.7.4.16). Catalysed by thiamine-monophosphate kinase: thiL (GUC32_04725).

Reaction sequence 2
1. 5-(2-Hydroxyethyl)-4-methylthiazole => 4-Methyl-5-(2-phosphooxyethyl)thiazole. ATP + 5-(2-Hydroxyethyl)-4-methylthiazole <=> ADP + 4-Methyl-5-(2-phosphooxyethyl)thiazole (R04448, EC 2.7.1.50). Catalysed by hydroxyethylthiazole kinase: thiM (GUC32_18425).
2. New starting compound: 4-Amino-5-hydroxymethyl-2-methylpyrimidine => 4-Amino-2-methyl-5-(phosphooxymethyl)pyrimidine. ATP + 4-Amino-5-hydroxymethyl-2-methylpyrimidine <=> ADP + 4-Amino-2-methyl-5-(phosphooxymethyl)pyrimidine (R03471, EC 2.7.1.49). Catalysed by hydroxymethylpyrimidine/phosphomethylpyrimidine kinase: thiD.
3. 4-Amino-2-methyl-5-(phosphooxymethyl)pyrimidine => 4-Amino-5-hydroxymethyl-2-methylpyrimidine diphosphate. Reaction R04509 (thiD), as in step 7 of reaction sequence 1.
4. 4-Amino-5-hydroxymethyl-2-methylpyrimidine diphosphate + 4-Methyl-5-(2-phosphooxyethyl)thiazole => Thiamin monophosphate. 4-Amino-5-hydroxymethyl-2-methylpyrimidine diphosphate + 4-Methyl-5-(2-phosphooxyethyl)thiazole <=> Diphosphate + Thiamin monophosphate (R03223, EC 2.5.1.3). Catalysed by thiamine-phosphate pyrophosphorylase: thiE.

Further reactions
- Thiamin monophosphate => Thiamine. Thiamin monophosphate + H2O <=> Thiamine + Orthophosphate (R02135, EC 3.1.3.100). Catalysed by ribosome biogenesis GTPase / thiamine phosphate phosphatase: rsgA (GUC32_01720).
- Thiamin diphosphate => Thiamin monophosphate. Thiamin diphosphate + H2O <=> Thiamin monophosphate + Orthophosphate (R00615, EC 3.6.1.-). Catalysed by ribosome biogenesis GTPase / thiamine phosphate phosphatase: rsgA.
- Thiamin diphosphate => Thiamin triphosphate. Thiamin diphosphate + ADP <=> Thiamin triphosphate + AMP (R11319, EC 2.7.4.3). Catalysed by adenylate kinase: GUC32_05030.
- Thiamine => Thiamin monophosphate. ATP + Thiamine <=> ADP + Thiamin monophosphate (R02134, EC 2.7.1.89). Catalysed by thiamine kinase: thiK (GUC32_09380).

This pathway is Thiamine metabolism - Serratia sp. NGAS9.
KEGG pathway sern00730
Class: Metabolism > Metabolism of cofactors and vitamins

Modules complete in this genome
- Thiamine biosynthesis, prokaryotes, AIR (+ DXP/tyrosine) => TMP/TPP (M00127)
- Thiamine salvage pathway, HMP/HET => TMP (M00899)
